# Degradation of aromatic compounds - Thermosynechococcus sichuanensis
KEGG pathway tsq01220
Organism: Thermosynechococcus sichuanensis (Prokaryotes > Bacteria > Cyanobacteriota > Thermosynechococcus)
The steps and any description are KEGG's general ones. This genome's genes are matched to them by orthology.
Only part of this genome's gene assignments is listed here.
Class: Pathway map

Reactions
- Acetaldehyde => Acetyl-CoA. Acetaldehyde + CoA + NAD+ <=> Acetyl-CoA + NADH + H+ (R00228, EC 1.2.1.10). Catalysed by acetaldehyde dehydrogenase / alcohol dehydrogenase: adhE (D3A95_00240).
- 1-Hydroxymethylnaphthalene => 1-Naphthaldehyde. 1-Hydroxymethylnaphthalene + NAD+ <=> 1-Naphthaldehyde + NADH + H+ (R06917, EC 1.1.1.1). Catalysed by acetaldehyde dehydrogenase / alcohol dehydrogenase: adhE.
- (2-Naphthyl)methanol => 2-Naphthaldehyde. (2-Naphthyl)methanol + NAD+ <=> 2-Naphthaldehyde + NADH + H+ (R06927, EC 1.1.1.1). Catalysed by acetaldehyde dehydrogenase / alcohol dehydrogenase: adhE.
